One subsystem of Path2Models BMID000000140494, a genome-scale metabolic model of Marivirga tractuosa (strain ATCC 23168 / DSM 4126 / NBRC 15989 / NCIMB 1408 / VKM B-1430 / H-43): 1 reaction and 2 genes.
The model assigns no subsystems; reactions are grouped by the KEGG pathway of their KEGG reaction, so a group may be only a fragment of its pathway. Arrows are two-way because the pipeline did not curate directions.

reaction | equation | compartment | EC | gene rule | PMID
sedoheptulose-7-phosphate:D-glyceraldehyde-3-phosphate glycolaldehydetransferase | sedoheptulose 7-phosphate(2-) + 1-deoxy-1-imino-D-erythrose 4-phosphate <-> 3-amino-3-deoxy-D-fructose 6-phosphate + D-ribose 5-phosphate | intracellular | 2.2.1.-, 2.2.1.1 | Ftrac_0981 or Ftrac_0983 | -

Subsystem: Biosynthesis of ansamycins